Fatty Acid Degradation in an organism or community that the file does not name
Subsystem of GCF_001421965 (apachecolab/GEM-Generation-Pipeline), a genome-scale metabolic model of an organism or community that the file does not name. It holds 3 reactions and 4 genes.
The model file names no subsystems; reactions are grouped by the subsystem or pathway that their identifiers have in BiGG, VMH, KEGG or MetaCyc, so a group may be only a fragment of its pathway.

1. Fatty acid  CoA ligase  tetradecanoate (FACOAL140)
   ATP + CoA + Tetradecanoate (n-C14:0) → AMP + Diphosphate + Tetradecanoyl-CoA (n-C14:0CoA)  (cytosol)
   Genes: WP_055995802.1 or WP_055997052.1

2. HBCH
   (S)-3-Hydroxybutanoyl-CoA + 4 H+ → Crotonyl-CoA + H2O  (cytosol)
   Genes: WP_055998298.1

3. R hydroxy acyl CoA thioesterase  C40 (HBRCH)
   (R)-3-Hydroxybutyryl-CoA + H2O → (R)-3-Hydroxybutanoate + CoA + H+  (cytosol)
   Genes: WP_200910764.1

Genes: WP_055995802.1, WP_055997052.1, WP_055998298.1, WP_200910764.1